Path2Models BMID000000141126: Biosynthesis of siderophore group nonribosomal peptides
Organism: Propionibacterium freudenreichii subsp. shermanii (strain ATCC 9614 / CIP 103027 / CIRM-BIA1)
1 reaction and 2 genes.
The model assigns no subsystems; reactions are grouped by the KEGG pathway of their KEGG reaction, so a group may be only a fragment of its pathway. Arrows are two-way because the pipeline did not curate directions.

reaction | equation | compartment | EC | gene rule | PMID
chorismate hydroxymutase | chorismate(2-) <-> isochorismate(2-) | intracellular | 5.4.4.2, 5.4.99.6 | PFREUD_05130 or PFREUD_07520 | -